One subsystem of SRR9205876.asm1 (Gibbons-Lab/2021_microbiome_course_data), a genome-scale metabolic model of an organism or community that the file does not name: 46 reactions and 18 genes.
The model file names no subsystems; reactions are grouped by the subsystem or pathway that their identifiers have in BiGG, VMH, KEGG or MetaCyc, so a group may be only a fragment of its pathway.

reaction | equation | compartment | EC | gene rule | PMID
Adenylate kinase (Inorganic triphosphate) | AMP + Inorganic triphosphate <=> ADP + Diphosphate | cytosol | 2.7.4.3 | k141_47_351 | -
Adenylate kinase (Inorganic triphosphate) | AMP + Inorganic triphosphate <=> ADP + Diphosphate | cytosol | - | k141_47_351 | -
NCAIR synthetase and NCAIR mutase | 5-amino-1-(5-phospho-D-ribosyl)imidazole + ATP + Bicarbonate => 5-amino-1-(5-phospho-D-ribosyl)imidazole-4-carboxylate + ADP + H+ + Phosphate | cytosol | - | k141_27_21 and k141_27_22 | -
Aspartate carbamoyltransferase | L-Aspartate + Carbamoyl phosphate => N-Carbamoyl-L-aspartate + H+ + Phosphate | cytosol | - | k141_27_36 | -
DTTP cytidine 5'-phosphotransferase | Cytidine + DTTP <=> CMP + DTDP + H+ | cytosol | - | k141_37_32 | -
CMP deaminase | CMP + H2O + H+ => Ammonium + UMP | cytosol | 3.5.4.12 | k141_23_108 | -
CTP synthase  NH3 | ATP + Ammonium + UTP => ADP + CTP + 2 H+ + Phosphate | cytosol | 6.3.4.2 | k141_18_67 | -
Cytidine kinase (ATP) | ATP + Cytidine => ADP + CMP + H+ | cytosol | - | k141_37_32 | -
Cytidine kinase (GTP) | Cytidine + GTP => CMP + GDP + H+ | cytosol | - | k141_37_32 | -
Cytidylate kinase (dCMP,dGTP) | Cytidine + DGTP <=> CMP + DGDP + H+ | cytosol | - | k141_37_32 | -
DATP cytidine 5'-phosphotransferase | Cytidine + DATP => CMP + DADP + H+ | cytosol | - | k141_37_32 | -
Deoxyadenosine kinase | ATP + Deoxyadenosine => ADP + DAMP + H+ | cytosol | - | k141_18_38 | -
DATP uridine 5'-phosphotransferase | DATP + Uridine => DADP + UMP + H+ | cytosol | - | k141_37_32 | -
DCTP cytidine 5'-phosphotransferase | Cytidine + DCTP => CMP + DCDP + H+ | cytosol | - | k141_37_32 | -
ATP deoxyguanosine 5'-phosphotransferase | ATP + Deoxyguanosine => ADP + DGMP + H+ | cytosol | - | k141_18_38 | -
DGTP uridine 5'-phosphotransferase | DGTP + Uridine => DGDP + UMP + H+ | cytosol | - | k141_37_32 | -
Dihydoorotic acid dehydrogenase NAD | (S)-Dihydroorotate + NAD+ => H+ + NADH + Orotate | cytosol | - | k141_27_183 or (k141_27_41 and k141_27_42) | -
DTTP uridine 5'-phosphotransferase | DTTP + Uridine => DTDP + UMP + H+ | cytosol | - | k141_37_32 | -
DUTP cytidine 5'-phosphotransferase | Cytidine + DUTP => CMP + DUDP + H+ | cytosol | - | k141_37_32 | -
DUTP uridine 5'-phosphotransferase | DUTP + Uridine => DUDP + UMP + H+ | cytosol | - | k141_37_32 | -
Glutamyl-tRNA synthetase | ATP + L-Glutamate + TRNA (Glu) => AMP + L-Glutamyl-tRNA(Glu) + Diphosphate | cytosol | - | k141_23_221 | -
5-Methylcytosine aminohydrolase | 5-Methylcytosine + H2O + H+ => Ammonium + Thymine | cytosol | 3.5.4.1 | k141_4_35 | -
Nucleoside triphosphate pyrophosphorylase (ditp) | DITP(4-) + H2O => DIMP C10H12N4O7P + Diphosphate + H+ | cytosol | - | k141_34_137 | -
Nucleoside triphosphate pyrophosphorylase (xtp) | H2O + XTP => Diphosphate + Xanthosine 5'-phosphate + H+ | cytosol | - | k141_34_137 | -
Nucleoside triphosphate pyrophosphorylase (dgtp) | DGTP + H2O => DGMP + Diphosphate + H+ | cytosol | - | k141_34_137 | -
Nucleoside triphosphate pyrophosphorylase (gtp) | GTP + H2O => GMP + Diphosphate + H+ | cytosol | - | k141_34_137 | -
Nucleoside triphosphate pyrophosphorylase (utp) | H2O + UTP => Diphosphate + UMP + H+ | cytosol | - | k141_34_137 | -
Nucleoside triphosphate pyrophosphorylase (itp) | H2O + ITP => IMP + Diphosphate + H+ | cytosol | - | k141_34_137 | -
Purine-nucleoside phosphorylase (Adenosine) | Adenosine + Phosphate <=> Adenine + Alpha-D-Ribose 1-phosphate | cytosol | - | k141_53_23 | -
Purine-nucleoside phosphorylase (Deoxyadenosine) | Deoxyadenosine + Phosphate <=> 2-Deoxy-D-ribose 1-phosphate + Adenine | cytosol | - | k141_53_23 | -
Deoxyuridine phosphorylase | Deoxyuridine + Phosphate <=> 2-Deoxy-D-ribose 1-phosphate + Uracil | cytosol | - | k141_53_23 | -
Purine-nucleoside phosphorylase (Deoxyguanosine) | Deoxyguanosine + Phosphate <=> 2-Deoxy-D-ribose 1-phosphate + Guanine | cytosol | - | k141_53_23 | -
Purine-nucleoside phosphorylase (Deoxyinosine) | Deoxyinosine + Phosphate <=> 2-Deoxy-D-ribose 1-phosphate + Hypoxanthine | cytosol | - | k141_53_23 | -
Purine-nucleoside phosphorylase (Inosine) | Inosine + Phosphate <=> Hypoxanthine + Alpha-D-Ribose 1-phosphate | cytosol | - | k141_53_23 | -
Purine-nucleoside phosphorylase (Xanthosine) | Phosphate + Xanthosine <=> Alpha-D-Ribose 1-phosphate + Xanthine | cytosol | - | k141_53_23 | -
Purine-nucleoside phosphorylase (Guanosine) | Guanosine + Phosphate => Guanine + Alpha-D-Ribose 1-phosphate | cytosol | - | k141_53_23 | -
Thymidine kinase (ATP:thymidine) | ATP + Thymidine => ADP + DTMP + H+ | cytosol | - | k141_47_98 | -
UTP cytidine 5'-phosphotransferase | Cytidine + UTP => CMP + UDP + H+ | cytosol | - | k141_37_32 | -
DCTP uridine 5'-phosphotransferase | DCTP + Uridine => DCDP + UMP + H+ | cytosol | - | k141_37_32 | -
UTP uridine 5'-phosphotransferase | Uridine + UTP => UDP + UMP + H+ | cytosol | - | k141_37_32 | -
Uridine kinase (ATP:Uridine) | ATP + Uridine => ADP + UMP + H+ | cytosol | - | k141_37_32 | -
Uridine kinase (GTP:Uridine) | GTP + Uridine => GDP + UMP + H+ | cytosol | - | k141_37_32 | -
Uridine kinase (ITP:Uridine) | ITP + Uridine => IDP + UMP + H+ | cytosol | - | k141_37_32 | -
ITP cytidine 5'-phosphotransferase | Cytidine + ITP => CMP + IDP + H+ | cytosol | - | k141_47_43 | -
Deoxyuridine kinase (ATP:Deoxyuridine) | ATP + Deoxyuridine => ADP + DUMP + H+ | cytosol | - | k141_47_98 | -
5'-nucleotidase (dUMP) | DUMP + H2O => Deoxyuridine + Phosphate | cytosol | - | k141_47_344 or k141_47_98 | -

Genes: k141_47_351, k141_27_21, k141_27_22, k141_27_36, k141_37_32, k141_23_108, k141_18_67, k141_18_38, k141_27_183, k141_27_41, k141_27_42, k141_47_98, k141_53_23, k141_23_221, k141_4_35, k141_47_344, k141_34_137, k141_47_43

Subsystem: Nucleotide Metabolism